One subsystem of GCF_001421965 (apachecolab/GEM-Generation-Pipeline), a genome-scale metabolic model of an organism or community that the file does not name: 5 reactions and 4 genes.
The model file names no subsystems; reactions are grouped by the subsystem or pathway that their identifiers have in BiGG, VMH, KEGG or MetaCyc, so a group may be only a fragment of its pathway.

1. Acetolactate synthase, EC 2.2.1.6
   (S)-2-Acetolactate + Thiamine diphosphate <-> Hydroxy ethyl Thiamin diphosphate + Pyruvate  (cytosol)
   Genes: WP_055996557.1

2. O3-Acetyl-L-serine acetate-lyase (adding hydrogen sulfide)
   O-Acetyl-L-serine + Reduced thioredoxin + Thiosulfate -> Acetate + L-Cysteine + Sulfite + Oxidized thioredoxin + H+  (cytosol)
   Genes: WP_055999829.1

3. Phospho-threonine phosphatase
   H2O + L-Threonine O-3-phosphate <-> Phosphate + L-Threonine  (cytosol)

4. PUTA3, EC 1.2.1.88, 1.5.1.12
   L-Glutamate 5-semialdehyde + H2O + NAD+ -> L-Glutamate + 2 H+ + NADH  (cytosol)
   Genes: WP_055995653.1
   Rhea 30235, 30236; KEGG R00245; MetaNetX MNXR103352

5. Ornithine transacetylase, EC 2.3.1.35
   N2-Acetyl-L-ornithine + L-Glutamate <-> N-Acetyl-L-glutamate + Ornithine  (cytosol)
   Genes: WP_055995690.1
   Rhea 15349, 15350; KEGG R02282; MetaNetX MNXR102221

Genes: WP_055996557.1, WP_055999829.1, WP_055995690.1, WP_055995653.1

Subsystem: Amino Acid Metabolism